Model Exported from COBRA Toolbox (kelseymbLAB/Chang-Lab-Protocols), a genome-scale metabolic model of an organism or community that the file does not name: subsystems with one or two reactions

1. Acetylornithine deacetylase, reversible, EC 3.5.1.14, 3.5.1.16
   H2O + N(2)-acetyl-L-ornithine ⇌ Acetate + L-Ornithine  (cytosol)
Subsystem: Urea Cycle

1. Phosphoketolase (xylulose-5-phosphate utilizing)
   Phosphate + D-Xylulose 5-phosphate → H2O + Glyceraldehyde 3-phosphate + Acetyl phosphate  (cytosol)
   Genes: A0A809N3X6
2. 2-Dehydro-L-idonate + NADPH + H+ => L-Idonate + NADP+
   NADPH + H+ + 2-Dehydro-L-gulonate → NADP+ + L-Idonate  (cytosol)
   Genes: Dehydrogenase [A0A809MSW3]
Subsystem: Pentose phosphate pathway

1. Thioredoxin reductase (NADPH), EC 1.6.4.5, 1.8.1.9
   NADPH + H+ + Oxidized thioredoxin → NADP+ + Reduced thioredoxin  (cytosol)
   Genes: A0A7S7FP57
Subsystem: Oxidative Phosphorylation

1. Cob(II)yrinic acid a,c-diamide reductase (fmn-dependent), EC 1.16.8.1
   FMN + 2 H+ + 2 Cobyrinic acid a,c-diamide ⇌ Reduced FMN + 2 Cob(I)yrinate a,c diamide  (cytosol)
   Note: occum's razor for B12 synthesis
2. Adenosyl cobyrinate a,c diamide + 4 L-Glutamine + 4 ATP + 4 H2O <=> Adenosyl cobyrinate hexaamide + 4 L-Glutamate + 4 Orthophosphate + 4 ADP
   4 H2O + 4 ATP + 4 L-Glutamine + Adenosyl cobyrinate diamide ⇌ 4 ADP + 4 Phosphate + 4 L-Glutamate + 5 H+ + Adenosylcobyric acid  (cytosol)
   Note: occum's razor for B12 synthesis
Subsystem: Vitamin B12 metabolism

1. D-ribose 5-phosphate,D-glyceraldehyde 3-phosphate pyridoxal 5'-phosphate-lyase
   L-Glutamine + 2 H+ + 2 Glyceraldehyde 3-phosphate + Alpha-D-Ribose 5-phosphate ⇌ 7 H2O + Phosphate + 2 Pyridoxal 5-phosphate  (cytosol)
   Note: occum's razor for pyroxidal. DO reveals effect on growth when removed
Subsystem: Vitamin B6 Metabolism